Pathway: Monobactam biosynthesis - Enterobacter sp. Crenshaw
KEGG pathway entc00261
Organism: Enterobacter sp. Crenshaw (Prokaryotes > Bacteria > Enterobacteria > Enterobacter)
Derived from the reference map by orthology, which does not show that the pathway is active here.
Only part of this genome's gene assignments is listed here.
Class: Metabolism > Biosynthesis of other secondary metabolites

Reactions:
  L-Aspartate => 4-Phospho-L-aspartate. ATP + L-Aspartate <=> ADP + 4-Phospho-L-aspartate (R00480, EC 2.7.2.4). Catalysed by aspartate kinase: lysC (NWV12_01170); bifunctional aspartokinase / homoserine dehydrogenase 1: thrA (NWV12_03075).
  Sulfate => Adenylyl sulfate. ATP + Sulfate <=> Diphosphate + Adenylyl sulfate (R00529, EC 2.7.7.4). Catalysed by sulfate adenylyltransferase subunit 1: cysN (NWV12_17500); sulfate adenylyltransferase subunit 2: cysD (NWV12_17505).
  (2S,4S)-4-Hydroxy-2,3,4,5-tetrahydrodipicolinate => 2,3,4,5-Tetrahydrodipicolinate. 2,3,4,5-Tetrahydrodipicolinate + NAD+ + H2O <=> (2S,4S)-4-Hydroxy-2,3,4,5-tetrahydrodipicolinate + NADH + H+ (R04198, EC 1.17.1.8). Catalysed by 4-hydroxy-tetrahydrodipicolinate reductase: dapB (NWV12_03180).
  (2S,4S)-4-Hydroxy-2,3,4,5-tetrahydrodipicolinate => 2,3,4,5-Tetrahydrodipicolinate. 2,3,4,5-Tetrahydrodipicolinate + NADP+ + H2O <=> (2S,4S)-4-Hydroxy-2,3,4,5-tetrahydrodipicolinate + NADPH + H+ (R04199, EC 1.17.1.8). Catalysed by 4-hydroxy-tetrahydrodipicolinate reductase: dapB.

Other genes on the map:
  asd (NWV12_20540): aspartate-semialdehyde dehydrogenase [K00133; EC 1.2.1.11]
